Phenylalanine metabolism in Leptospira interrogans serovar Hardjo-prajitno
Subsystem of 38347.3 (emmamglass/PATHGENN), a genome-scale metabolic model of Leptospira interrogans serovar Hardjo-prajitno. It holds 17 reactions and 27 genes.
The model file names no subsystems; reactions are grouped by the subsystem or pathway that their identifiers have in BiGG, VMH, KEGG or MetaCyc, so a group may be only a fragment of its pathway.
Identifiers like now:GBF35_42735 are KEGG genes, often of other species, which seem to stand in for this genome's matching genes.

reaction | equation | compartment | EC | gene rule | PMID
Caffeoyl-CoA O-methyltransferase | Caffeoyl-CoA + S-Adenosyl-L-methionine <-> Feruloyl-CoA + S-Adenosyl-homocysteine + H+ | cytosol | 2.1.1.104 | now:GBF35_42735 or hyj:FHG12_12845 or npu:Npun_R3683 | -
Aminephen-Rxn.P | Phenethylamine + H2O + O2 -> alpha-Tolualdehyde + NH3 + H2O2 | cytosol | 1.4.3.21, 1.4.3.4, 1.4.3.6 | grs:C7S20_17155 or cthe:Chro_2389 | -
trans-Cinnamate,NADH:oxygen oxidoreductase (2,3-hydroxylating) | (E)-Cinnamate + NADH + O2 + H+ -> cis-3-(3-Carboxyethenyl)-3,5-cyclohexadiene-1,2-diol + NAD | cytosol | 1.14.12.19 | lil:LA_3561 | -
2-phenylacetamide amidohydrolase | 2-Phenylacetamide + H2O + H+ <-> PACT + NH3 | cytosol | 3.5.1.4 | lil:LA_1333 or lagg:B0E33_10030 or fbt:D770_25305 | -
Phenylacetate-Coa Ligase | ATP + CoA + PACT -> PPi + AMP + 2 H+ + Phenylacetyl-CoA | cytosol | 6.2.1.30 | dwd:DSCW_47150 | -
R09840 | Phenylacetyl-CoA + H2O -> 2-phenylacetate + CoA + H+ | cytosol | 3.1.2.- | cct:CC1_05430 | -
phenylacetyl-CoA:quinone oxidoreductase | H2O + 2 Chinone + Phenylacetyl-CoA <-> Phenylglyoxylyl-CoA + 2 Quinol | cytosol | 1.17.5.1 | tak:Tharo_1296 | -
phenylglyoxylyl-CoA hydrolase | H2O + Phenylglyoxylyl-CoA -> Benzoylformate + CoA + H+ | cytosol | 3.1.2.25 | tak:Tharo_1296 | -
Phenylacetyl-Coa:Oxygen Oxidoreductase (1,2-Epoxidizing) | NADPH + O2 + H+ + Phenylacetyl-CoA -> 2-(1,2-Epoxy-1,2-dihydrophenyl)acetyl-CoA + H2O + NADP | cytosol | 1.14.13.149 | fse:DI487_07280 or bagr:BA6348_06555 | -
2,3-Dehydroadipyl-Coa Hydratase | (3S)-3-Hydroxyadipyl-CoA <-> 5-Carboxy-2-pentenoyl-CoA + H2O | cytosol | 4.2.1.17 | lil:LA_1032 or lie:LIF_A2699 or lis:LIL_10573 | -
3-oxo-5,6-dehydrosuberyl-CoA thiolase | (5Z)-7-carboxy-3-oxohept-5-enoyl-CoA + CoA <-> Acetyl-CoA + 5-Carboxy-2-pentenoyl-CoA | cytosol | 2.3.1.16 | aalg:AREALGSMS7_02917 or lie:LIF_A0748 | -
Succinyl-CoA:acetyl-CoA C-acyltransferase | Acetyl-CoA + Succinyl-CoA <-> 3-Oxoadipyl-CoA + CoA | cytosol | 2.3.1.-, 2.3.1.16, 2.3.1.174 | lil:LA_4114 or lil:LA_2689 | -
Phenylalanine Transaminase | L-Glutamate + Phenylpyruvate <-> 2-Oxoglutarate + L-Phenylalanine | cytosol | 2.6.1.1, 2.6.1.5, 2.6.1.57 | kst:KSMBR1_2855 or lis:LIL_11112 or lil:LA_2130 or pab:PAB1523 | -
2-(1,2-Epoxy-1,2-Dihydrophenyl)Acetyl-Coa Isomerase | 2-Oxepin-2(3H)-ylideneacetyl-CoA -> 2-(1,2-Epoxy-1,2-dihydrophenyl)acetyl-CoA | cytosol | 5.3.3.18 | aalg:AREALGSMS7_02917 or lie:LIF_A0748 | -
N-Benzoylglycine amidohydrolase | Hippurate + H2O <-> Glycine + Benzoate | cytosol | 3.5.1.32 | ngg:RG540_CH38170 | -
Phenylpropanoate:NAD+ delta2-oxidoreductase | NADH + H+ + (E)-Cinnamate <-> Phenylpropanoate + NAD | cytosol | 1.3.1.31 | cbei:LF65_02094 | -
3-phenylpropanoate,NADH:oxygen oxidoreductase (2,3-hydroxylating) | Phenylpropanoate + NADH + O2 + H+ -> cis-3-(3-carboxyethyl)-3,5-cyclohexadiene-1,2-diol + NAD | cytosol | 1.14.12.19 | lil:LA_3561 | -

Genes: now:GBF35_42735, hyj:FHG12_12845, npu:Npun_R3683, cct:CC1_05430, tak:Tharo_1296, lil:LA_4114, lil:LA_2689, grs:C7S20_17155, cthe:Chro_2389, lil:LA_3561, lil:LA_1333, lagg:B0E33_10030, fbt:D770_25305, fse:DI487_07280, bagr:BA6348_06555, lil:LA_1032, lie:LIF_A2699, lis:LIL_10573, kst:KSMBR1_2855, lis:LIL_11112, lil:LA_2130, pab:PAB1523, dwd:DSCW_47150, aalg:AREALGSMS7_02917, lie:LIF_A0748, ngg:RG540_CH38170, cbei:LF65_02094